Metabolic pathways - Streptomyces sp. RLB1-33 (part 5 of 9)
KEGG pathway strl01100
Organism: Streptomyces sp. RLB1-33 (Prokaryotes > Bacteria > Actinomycetota > Streptomyces)
Genes are placed on KEGG's reference pathway by orthology. The organism may not use every step.

[Pyrimidine degradation, uracil => beta-alanine, thymine => 3-aminoisobutanoate (module M00046, partly present)]
(3) 3-Ureidopropionate <=> beta-Alanine. 3-Ureidopropionate + H2O <=> beta-Alanine + CO2 + Ammonia (R00905, EC 3.5.1.6). Catalysed by beta-ureidopropionase: HEP84_40385, HEP84_40400; beta-ureidopropionase / N-carbamoyl-L-amino-acid hydrolase: HEP84_22195.
(4) New starting compound: Thymine <=> (R)-5,6-Dihydrothymine. Reaction R01415 or R11026. No gene is listed for this step.
(5) (R)-5,6-Dihydrothymine <=> (R)-3-Ureidoisobutyrate. (R)-5,6-Dihydrothymine + H2O <=> (R)-3-Ureidoisobutyrate (R03055, EC 3.5.2.2). Catalysed by dihydropyrimidinase: hydA.
(6) (R)-3-Ureidoisobutyrate <=> (R)-3-Amino-2-methylpropanoate. (R)-3-Ureidoisobutyrate + H2O <=> (R)-3-Amino-2-methylpropanoate + CO2 + Ammonia (R04666, EC 3.5.1.6). Catalysed by beta-ureidopropionase: HEP84_40385, HEP84_40400; beta-ureidopropionase / N-carbamoyl-L-amino-acid hydrolase: HEP84_22195.

[Tyrosine degradation, tyrosine => homogentisate (module M00044, partly present)]
(1) L-Tyrosine <=> 3-(4-Hydroxyphenyl)pyruvate. L-Tyrosine + 2-Oxoglutarate <=> 3-(4-Hydroxyphenyl)pyruvate + L-Glutamate (R00734, EC 2.6.1.1, 2.6.1.9). Catalysed by aspartate aminotransferase: HEP84_30310, HEP84_47440; histidinol-phosphate aminotransferase: HEP84_01895, cobC, HEP84_16215, hisC, HEP84_44455.
(2) 3-(4-Hydroxyphenyl)pyruvate <=> Homogentisate. 3-(4-Hydroxyphenyl)pyruvate + Oxygen <=> Homogentisate + CO2 (R02521, EC 1.13.11.27). Catalysed by 4-hydroxyphenylpyruvate dioxygenase: hppD (HEP84_21365).
(3) Homogentisate <=> 4-Maleylacetoacetate. Homogentisate + Oxygen <=> 4-Maleylacetoacetate (R02519, EC 1.13.11.5). Catalysed by homogentisate 1,2-dioxygenase: hmgA (HEP84_13965).
(4) 4-Maleylacetoacetate <=> 4-Fumarylacetoacetate. Reaction R03181. No gene is listed for this step.
(5) 4-Fumarylacetoacetate <=> Acetoacetate + Fumarate. Acetoacetate + Fumarate <=> 4-Fumarylacetoacetate + H2O (R01364, EC 3.7.1.2). Catalysed by fumarylacetoacetase: fahA (HEP84_29995).

[F420 biosynthesis, archaea (module M00378, partly present)]
(1) 5-Amino-6-(1-D-ribitylamino)uracil <=> 5-Amino-5-(4-hydroxybenzyl)-6-(D-ribitylimino)-5,6-dihydrouracil. 5-Amino-6-(1-D-ribitylamino)uracil + L-Tyrosine + S-Adenosyl-L-methionine <=> 5-Amino-5-(4-hydroxybenzyl)-6-(D-ribitylimino)-5,6-dihydrouracil + Iminoglycine + L-Methionine + 5'-Deoxyadenosine (R12161, EC 2.5.1.147). Catalysed by FO synthase: HEP84_23475.
(2) 5-Amino-5-(4-hydroxybenzyl)-6-(D-ribitylimino)-5,6-dihydrouracil <=> 7,8-Didemethyl-8-hydroxy-5-deazariboflavin. 5-Amino-5-(4-hydroxybenzyl)-6-(D-ribitylimino)-5,6-dihydrouracil + S-Adenosyl-L-methionine <=> 7,8-Didemethyl-8-hydroxy-5-deazariboflavin + Ammonia + L-Methionine + 5'-Deoxyadenosine (R12162, EC 4.3.1.32). Catalysed by FO synthase: HEP84_23475.
(3) New starting compound: (2S)-2-Phospholactate <=> (2S)-Lactyl-2-diphospho-5'-guanosine. (2S)-2-Phospholactate + GTP <=> (2S)-Lactyl-2-diphospho-5'-guanosine + Diphosphate (R09397, EC 2.7.7.68). Catalysed by 2-phospho-L-lactate/phosphoenolpyruvate guanylyltransferase: cofC (HEP84_35440).
(4) (2S)-Lactyl-2-diphospho-5'-guanosine + 7,8-Didemethyl-8-hydroxy-5-deazariboflavin <=> Coenzyme F420-0. 7,8-Didemethyl-8-hydroxy-5-deazariboflavin + (2S)-Lactyl-2-diphospho-5'-guanosine <=> Coenzyme F420-0 + GMP (R09398, EC 2.7.8.28). Catalysed by LPPG:FO 2-phospho-L-lactate transferase: cofD (HEP84_21995).
(5) Coenzyme F420-0 <=> Coenzyme F420-1. Reaction R09399. No gene is listed for this step.
(6) Coenzyme F420-1 <=> Coenzyme F420. Reaction R09400. No gene is listed for this step.

[Dihydrokalafungin biosynthesis, octaketide => dihydrokalafungin (module M00779, partly present)]
(1) Octaketide bicyclic intermediate <=> (S)-Chiral alcohol. Octaketide bicyclic intermediate + NADPH + H+ <=> (S)-Chiral alcohol + NADP+ (R09306, EC 1.1.1.-). Catalysed by ketoreductase RED1: HEP84_01605.
(2) (S)-Chiral alcohol <=> (S)-Hemiketal (R09307). Catalysed by ketoreductase RED1: HEP84_01605.
(3) (S)-Hemiketal <=> (S)-DNPA. (S)-Hemiketal <=> (S)-DNPA + H2O (R09308, EC 4.2.1.-). Catalysed by ketoreductase RED1: HEP84_01605.
(4) (S)-DNPA <=> 6-Deoxydihydrokalafungin (R06695). Catalysed by enoyl reductase: HEP84_42885.
(5) 6-Deoxydihydrokalafungin => Dihydrokalafungin. Reaction R09314 then R05705 then R06696. No gene is listed for this step.

[Trehalose biosynthesis, D-glucose-1P => trehalose (module M00565, partly present)]
(1) D-Glucose 1-phosphate <=> ADP-glucose. ATP + D-Glucose 1-phosphate <=> Diphosphate + ADP-glucose (R00948, EC 2.7.7.27). Catalysed by glucose-1-phosphate adenylyltransferase: glgC (HEP84_44590).
(2) ADP-glucose <=> Amylose. Reaction R02421. No gene is listed for this step.
(3) Amylose <=> Starch (R02110, EC 2.4.1.18). Catalysed by 1,4-alpha-glucan branching enzyme: glgB (HEP84_04375).
(4) Starch <=> Maltodextrin. Starch + n H2O <=> (n+1) Maltodextrin (R11261, EC 3.2.1.68). Catalysed by isoamylase: glgX (HEP84_38495).
(5) Maltodextrin <=> 1-alpha-D-[(1->4)-alpha-D-Glucosyl](n-1)-alpha-D-glucopyranoside. Reaction R01824. No gene is listed for this step.
(6) 1-alpha-D-[(1->4)-alpha-D-Glucosyl](n-1)-alpha-D-glucopyranoside <=> alpha,alpha-Trehalose. 1-alpha-D-[(1->4)-alpha-D-Glucosyl](n-1)-alpha-D-glucopyranoside + H2O <=> alpha,alpha-Trehalose + Maltodextrin (R11256, EC 3.2.1.141). Catalysed by maltooligosyltrehalose trehalohydrolase: treZ (HEP84_38460).

[Fatty acid biosynthesis, initiation (module M00082, partly present)]
(1) Acetyl-CoA <=> Malonyl-CoA. ATP + Acetyl-CoA + HCO3- <=> ADP + Orthophosphate + Malonyl-CoA (R00742, EC 6.4.1.2). Catalysed by acetyl-CoA/propionyl-CoA/long-chain acyl-CoA carboxylase, biotin carboxylase, biotin carboxyl carrier protein: HEP84_26730, HEP84_31920.
(2) Malonyl-CoA <=> Malonyl-[acyl-carrier protein]. Malonyl-CoA + Acyl-carrier protein <=> CoA + Malonyl-[acyl-carrier protein] (R01626, EC 2.3.1.39). Catalysed by [acyl-carrier-protein] S-malonyltransferase: HEP84_18150, fabD (HEP84_52860).
(3) From the substrate of step 1: Acetyl-CoA <=> Acetyl-[acyl-carrier protein]. Reaction R01624. No gene is listed for this step.
(4) Acetyl-[acyl-carrier protein] + Malonyl-[acyl-carrier protein] <=> Acetoacetyl-[acp]. Reaction R04355 (HEP84_33980), as in step 1 of module M00083.
- Alternative to steps 3-4: Acetyl-CoA + Malonyl-[acyl-carrier protein] <=> Acetoacetyl-[acp]. Acetyl-CoA + Malonyl-[acyl-carrier protein] <=> Acetoacetyl-[acp] + CoA + CO2 (R10707, EC 2.3.1.180). Catalysed by 3-oxoacyl-[acyl-carrier-protein] synthase III: HEP84_18155, HEP84_41425, HEP84_42185, HEP84_46930, HEP84_52905.

[Semi-phosphorylative Entner-Doudoroff pathway, gluconate => glycerate-3P (module M00308, partly present)]
(1) D-Gluconic acid <=> 2-Dehydro-3-deoxy-D-gluconate. Reaction R01538. No gene is listed for this step.
(2) 2-Dehydro-3-deoxy-D-gluconate <=> 2-Dehydro-3-deoxy-6-phospho-D-gluconate. ATP + 2-Dehydro-3-deoxy-D-gluconate <=> ADP + 2-Dehydro-3-deoxy-6-phospho-D-gluconate (R01541, EC 2.7.1.45). Catalysed by 2-dehydro-3-deoxygluconokinase: HEP84_32425.
(3) 2-Dehydro-3-deoxy-6-phospho-D-gluconate <=> D-Glyceraldehyde 3-phosphate + Pyruvate (R05605, EC 4.1.2.14). Catalysed by 2-dehydro-3-deoxyphosphogluconate aldolase / (4S)-4-hydroxy-2-oxoglutarate aldolase: HEP84_01445, eda (HEP84_17560).
(4) D-Glyceraldehyde 3-phosphate <=> 3-Phospho-D-glyceroyl phosphate. Reaction R01061 (gap, HEP84_02270), as in step 6 of module M00001.
(5) 3-Phospho-D-glyceroyl phosphate <=> 3-Phospho-D-glycerate. Reaction R01512 (pgk), as in step 7 of module M00001.

[Molybdenum cofactor biosynthesis, GTP => molybdenum cofactor (module M00880, partly present)]
(1) GTP <=> (8S)-3',8-Cyclo-7,8-dihydroguanosine 5'-triphosphate. GTP + S-Adenosyl-L-methionine + Reduced acceptor <=> (8S)-3',8-Cyclo-7,8-dihydroguanosine 5'-triphosphate + 5'-Deoxyadenosine + L-Methionine + Acceptor (R09394, EC 4.1.99.22). Catalysed by GTP 3',8-cyclase: moaA (HEP84_14640), moaA (HEP84_41915).
(2) (8S)-3',8-Cyclo-7,8-dihydroguanosine 5'-triphosphate <=> Precursor Z. (8S)-3',8-Cyclo-7,8-dihydroguanosine 5'-triphosphate + H2O <=> Precursor Z + Diphosphate (R11372, EC 4.6.1.17). Catalysed by cyclic pyranopterin monophosphate synthase: moaC (HEP84_22900).
(3) Precursor Z <=> Molybdopterin. Precursor Z + 2 Thiocarboxy-[sulfur-carrier protein] <=> Molybdopterin + 2 Sulfur-carrier protein (R09395, EC 2.8.1.12). Catalysed by molybdopterin synthase catalytic subunit: HEP84_33400.
(4) Molybdopterin <=> Adenylated molybdopterin. Reaction R09726. No gene is listed for this step.
(5) Adenylated molybdopterin <=> Molybdoenzyme molybdenum cofactor. Adenylated molybdopterin + Molybdate <=> Molybdoenzyme molybdenum cofactor + AMP + H2O (R09735, EC 2.10.1.1). Catalysed by molybdopterin molybdotransferase: HEP84_02050, glp (HEP84_22905).

[Phenylalanine biosynthesis, chorismate => phenylpyruvate => phenylalanine (module M00024, partly present)]
(1) Chorismate <=> Prephenate (R01715, EC 5.4.99.5). Catalysed by chorismate mutase: HEP84_15935; chorismate mutase: HEP84_31040; chorismate mutase: aroH (HEP84_14315).
(2) Prephenate <=> Phenylpyruvate. Prephenate <=> Phenylpyruvate + H2O + CO2 (R01373, EC 4.2.1.51). Catalysed by prephenate dehydratase: pheA (HEP84_26155).
(3) Phenylpyruvate <=> L-Phenylalanine. L-Phenylalanine + 2-Oxoglutarate <=> Phenylpyruvate + L-Glutamate (R00694, EC 2.6.1.1, 2.6.1.9). Catalysed by aspartate aminotransferase: HEP84_30310, HEP84_47440; histidinol-phosphate aminotransferase: HEP84_01895, cobC, HEP84_16215, hisC, HEP84_44455.

[Guanine ribonucleotide biosynthesis, IMP => GDP,GTP (module M00050, partly present)]
(1) IMP <=> Xanthosine 5'-phosphate. IMP + NAD+ + H2O <=> Xanthosine 5'-phosphate + NADH + H+ (R01130, EC 1.1.1.205). Catalysed by IMP dehydrogenase: guaB (HEP84_30955), HEP84_30960.
(2) Xanthosine 5'-phosphate <=> GMP. Reaction R01230 or R01231. No gene is listed for this step.
(3) GMP <=> GDP. ATP + GMP <=> ADP + GDP (R00332, EC 2.7.4.8). Catalysed by guanylate kinase: gmk (HEP84_12345).
(4) GDP <=> GTP. ATP + GDP <=> ADP + GTP (R00330, EC 2.7.4.6). Catalysed by nucleoside-diphosphate kinase: ndk.

[C1-unit interconversion, prokaryotes (module M00140, partly present)]
(1) Tetrahydrofolate <=> 5,10-Methylenetetrahydrofolate. Reaction R00945 (glyA, HEP84_31385), as in step 4 of module M00975.
(2) 5,10-Methylenetetrahydrofolate <=> 5,10-Methenyltetrahydrofolate. 5,10-Methylenetetrahydrofolate + NADP+ <=> 5,10-Methenyltetrahydrofolate + NADPH (R01220, EC 1.5.1.5). Catalysed by methylenetetrahydrofolate dehydrogenase (NADP+) / methenyltetrahydrofolate cyclohydrolase: HEP84_10360, HEP84_31230, HEP84_46645.
(3) 5,10-Methenyltetrahydrofolate <=> 10-Formyltetrahydrofolate. 5,10-Methenyltetrahydrofolate + H2O <=> 10-Formyltetrahydrofolate + H+ (R01655, EC 3.5.4.9). Catalysed by methylenetetrahydrofolate dehydrogenase (NADP+) / methenyltetrahydrofolate cyclohydrolase: HEP84_10360, HEP84_31230, HEP84_46645.
(4) 10-Formyltetrahydrofolate <=> Tetrahydrofolate. Reaction R00943. No gene is listed for this step.

[Histidine degradation, histidine => N-formiminoglutamate => glutamate (module M00045, partly present)]
(1) L-Histidine <=> Urocanate. L-Histidine <=> Urocanate + Ammonia (R01168, EC 4.3.1.3). Catalysed by histidine ammonia-lyase: HEP84_22245, hutH (HEP84_31975), HEP84_39545.
(2) Urocanate <=> 4-Imidazolone-5-propanoate. 4-Imidazolone-5-propanoate <=> Urocanate + H2O (R02914, EC 4.2.1.49). Catalysed by urocanate hydratase: hutU (HEP84_22200).
(3) 4-Imidazolone-5-propanoate <=> N-Formimino-L-glutamate. 4-Imidazolone-5-propanoate + H2O <=> N-Formimino-L-glutamate (R02288, EC 3.5.2.7). Catalysed by imidazolonepropionase: hutI (HEP84_22185).
(4) N-Formimino-L-glutamate <=> N-Formyl-L-glutamate. Reaction R02286. No gene is listed for this step.
(5) N-Formyl-L-glutamate <=> L-Glutamate. Reaction R00525. No gene is listed for this step.

[Isoleucine biosynthesis, pyruvate => 2-oxobutanoate (module M00535, partly present)]
(1) Pyruvate <=> (R)-2-Methylmalate. Reaction R07399. No gene is listed for this step.
(2) (R)-2-Methylmalate <=> 2-Methylmaleate. (R)-2-Methylmalate <=> 2-Methylmaleate + H2O (R03896, EC 4.2.1.35). Catalysed by 3-isopropylmalate/(R)-2-methylmalate dehydratase large subunit: leuC; 3-isopropylmalate/(R)-2-methylmalate dehydratase small subunit: leuD.
(3) 2-Methylmaleate <=> D-erythro-3-Methylmalate. 2-Methylmaleate + H2O <=> D-erythro-3-Methylmalate (R03898, EC 4.2.1.35). Catalysed by 3-isopropylmalate/(R)-2-methylmalate dehydratase large subunit: leuC; 3-isopropylmalate/(R)-2-methylmalate dehydratase small subunit: leuD.
(4) D-erythro-3-Methylmalate <=> 2-Oxobutanoate. 2-Oxobutanoate + CO2 + NADH + H+ <=> D-erythro-3-Methylmalate + NAD+ (R00994, EC 1.1.1.85). Catalysed by 3-isopropylmalate dehydrogenase: HEP84_35165, HEP84_44335.

[Guanine ribonucleotide degradation, GMP => Urate (module M00959, partly present)]
(1) GMP <=> Guanosine. GMP + H2O <=> Guanosine + Orthophosphate (R01227, EC 3.1.3.5). Catalysed by 5'-nucleotidase: HEP84_24875; 5'-nucleotidase: HEP84_20985.
(2) Guanosine <=> Guanine. Guanosine + Orthophosphate <=> Guanine + alpha-D-Ribose 1-phosphate (R02147, EC 2.4.2.1). Catalysed by purine-nucleoside phosphorylase: HEP84_31895; purine-nucleoside/S-methyl-5'-thioadenosine phosphorylase / adenosine deaminase: pgeF.
(3) Guanine <=> Xanthine. Reaction R01676. No gene is listed for this step.
(4) Xanthine <=> Urate. Reaction R02103 (HEP84_09830, HEP84_41905, HEP84_09835, HEP84_41900, HEP84_09840, HEP84_41895), as in step 1 of module M00546.

[Ergothioneine biosynthesis, bacteria, histidine => ergothioneine (module M01062, partly present)]
(1) L-Glutamate + L-Cysteine <=> gamma-L-Glutamyl-L-cysteine. Reaction R00894. No gene is listed for this step.
(2) New starting compound: L-Histidine <=> Hercynine. L-Histidine + 3 S-Adenosyl-L-methionine + H+ <=> Hercynine + 3 S-Adenosyl-L-homocysteine (R01169, EC 2.1.1.44). Catalysed by L-histidine Nalpha-methyltransferase: egtD (HEP84_45000).
(3) gamma-L-Glutamyl-L-cysteine + Hercynine <=> gamma-L-Glutamyl-S-(hercyn-2-yl)-L-cysteine S-oxide. Hercynine + gamma-L-Glutamyl-L-cysteine + Oxygen <=> gamma-L-Glutamyl-S-(hercyn-2-yl)-L-cysteine S-oxide + H2O (R11013, EC 1.14.99.50). Catalysed by gamma-glutamyl hercynylcysteine S-oxide synthase: egtB (HEP84_45010).
(4) gamma-L-Glutamyl-S-(hercyn-2-yl)-L-cysteine S-oxide <=> S-(Hercyn-2-yl)-L-cysteine S-oxide. gamma-L-Glutamyl-S-(hercyn-2-yl)-L-cysteine S-oxide + H2O <=> S-(Hercyn-2-yl)-L-cysteine S-oxide + L-Glutamate (R11021, EC 3.5.1.118). Catalysed by gamma-glutamyl hercynylcysteine S-oxide hydrolase: egtC (HEP84_45005).
(5) S-(Hercyn-2-yl)-L-cysteine S-oxide <=> Ergothioneine. Reaction R11023. No gene is listed for this step.

[Toluene degradation, toluene => benzoate (module M00538, partly present)]
(1) Toluene <=> Benzyl alcohol. Reaction R02550. No gene is listed for this step.
(2) Benzyl alcohol <=> Benzaldehyde. Benzyl alcohol + NAD+ <=> Benzaldehyde + NADH + H+ (R01763, EC 1.1.1.90). Catalysed by aryl-alcohol dehydrogenase: HEP84_46205.
(3) Benzaldehyde <=> Benzoate. Benzaldehyde + NAD+ + H2O <=> Benzoate + NADH + H+ (R01419, EC 1.2.1.28). Catalysed by benzaldehyde dehydrogenase (NAD): HEP84_45060.

[Catechol ortho-cleavage, catechol => 3-oxoadipate (module M00568, partly present)]
(1) Catechol <=> cis,cis-Muconate. Catechol + Oxygen <=> cis,cis-Muconate (R00817, EC 1.13.11.1). Catalysed by catechol 1,2-dioxygenase: HEP84_53825.
(2) cis,cis-Muconate <=> (S)-5-Oxo-2,5-dihydrofuran-2-acetate. Reaction R06989. No gene is listed for this step.
(3) (S)-5-Oxo-2,5-dihydrofuran-2-acetate <=> 2-Oxo-2,3-dihydrofuran-5-acetate. Reaction R06990. No gene is listed for this step.
(4) 2-Oxo-2,3-dihydrofuran-5-acetate <=> 3-Oxoadipate. 2-Oxo-2,3-dihydrofuran-5-acetate + H2O <=> 3-Oxoadipate (R02991, EC 3.1.1.24). Catalysed by 3-oxoadipate enol-lactonase: HEP84_08745; 3-oxoadipate enol-lactonase / 4-carboxymuconolactone decarboxylase: pcaC (HEP84_40315), pcaD (HEP84_43300).

[Glycogen degradation, glycogen => glucose-6P (module M00855, partly present)]
(1) Starch <=> D-Glucose 1-phosphate. Starch + Orthophosphate <=> Amylose + D-Glucose 1-phosphate (R02111, EC 2.4.1.1). Catalysed by glycogen phosphorylase: HEP84_34695.
(2) D-Glucose 1-phosphate <=> D-Glucose 6-phosphate (R08639, EC 5.4.2.2). Catalysed by phosphoglucomutase: pgm.

[Further reactions]
- (25R)-3alpha,7alpha,12alpha-Trihydroxy-5beta-cholestan-26-oyl-CoA <=> (25S)-3alpha,7alpha,12alpha-Trihydroxy-5beta-cholestan-26-oyl-CoA (R08734, EC 5.1.99.4). Catalysed by alpha-methylacyl-CoA racemase: HEP84_08015, HEP84_43540.
- (25R)-3alpha,7alpha-Dihydroxy-5beta-cholestanoyl-CoA <=> (25S)-3alpha,7alpha-Dihydroxy-5beta-cholestanoyl-CoA (R08739, EC 5.1.99.4). Catalysed by alpha-methylacyl-CoA racemase: HEP84_08015, HEP84_43540.
- 3-Oxopropanoate <=> 3-Hydroxypropanoate. 3-Hydroxypropanoate + NADP+ <=> 3-Oxopropanoate + NADPH + H+ (R09289, EC 1.1.1.-). Catalysed by 3-hydroxypropanoate dehydrogenase: HEP84_32735.
- 3-Hydroxypropionyl-CoA <=> Propenoyl-CoA. 3-Hydroxypropionyl-CoA <=> Propenoyl-CoA + H2O (R03045, EC 4.2.1.17). Catalysed by enoyl-CoA hydratase: HEP84_34770; 3-hydroxyacyl-CoA dehydrogenase / enoyl-CoA hydratase / 3-hydroxybutyryl-CoA epimerase: HEP84_43560.
- 3-Methylfumaryl-CoA <=> (3S)-Citramalyl-CoA. 3-Methylfumaryl-CoA + H2O <=> (3S)-Citramalyl-CoA (R09282, EC 4.2.1.153). Catalysed by 3-methylfumaryl-CoA hydratase: HEP84_42215.
- Long-chain trans-2-enoyl-[acyl-carrier protein] => Long-chain acyl-[acyl-carrier protein]. Long-chain acyl-[acyl-carrier protein] + NAD+ <=> Long-chain trans-2-enoyl-[acyl-carrier protein] + NADH + H+ (R13261, EC 1.3.1.118). Catalysed by meromycolic acid enoyl-[acyl-carrier protein] reductase: fabI (HEP84_14600).
- Very-long-chain trans-2-enoyl-[acyl-carrier protein] => Very-long-chain acyl-[acyl-carrier protein]. Very-long-chain acyl-[acyl-carrier protein] + NAD+ <=> Very-long-chain trans-2-enoyl-[acyl-carrier protein] + NADH + H+ (R13265, EC 1.3.1.118). Catalysed by meromycolic acid enoyl-[acyl-carrier protein] reductase: fabI.
- Ultra-long-chain mono-unsaturated trans-2-enoyl-[acyl-carrier protein] <=> Ultra-long-chain mono-unsaturated acyl-[acyl-carrier protein]. Ultra-long-chain mono-unsaturated acyl-[acyl-carrier protein] + NAD+ <=> Ultra-long-chain mono-unsaturated trans-2-enoyl-[acyl-carrier protein] + NADH + H+ (R13269, EC 1.3.1.118). Catalysed by meromycolic acid enoyl-[acyl-carrier protein] reductase: fabI.
- Ultra-long-chain di-unsaturated trans-2-enoyl-[acyl-carrier protein] <=> Ultra-long-chain di-unsaturated acyl-[acyl-carrier protein]. Ultra-long-chain di-unsaturated acyl-[acyl-carrier protein] + NAD+ <=> Ultra-long-chain di-unsaturated trans-2-enoyl-[acyl-carrier protein] + NADH + H+ (R13273, EC 1.3.1.118). Catalysed by meromycolic acid enoyl-[acyl-carrier protein] reductase: fabI.
- 2-Hydroxymuconate <=> gamma-Oxalocrotonate (R03966, EC 5.3.2.6). Catalysed by 4-oxalocrotonate tautomerase: HEP84_08450.
- Acetaldehyde <=> Acetyl-CoA. Acetaldehyde + CoA + NAD+ <=> Acetyl-CoA + NADH + H+ (R00228, EC 1.2.1.10). Catalysed by acetaldehyde dehydrogenase / alcohol dehydrogenase: adhE (HEP84_04805).
- 2-Hydroxy-5-methyl-cis,cis-muconate <=> 2-Oxo-5-methyl-cis-muconate (R05389, EC 5.3.2.6). Catalysed by 4-oxalocrotonate tautomerase: HEP84_08450.
- 3-Oxo-OPC8-CoA <=> OPC6-CoA. OPC6-CoA + Acetyl-CoA <=> CoA + 3-Oxo-OPC8-CoA (R07891, EC 2.3.1.16). Catalysed by acetyl-CoA acyltransferase: HEP84_03920, HEP84_11525, HEP84_15995, HEP84_17655, HEP84_17815, HEP84_38045.
- 3-Oxo-OPC6-CoA <=> OPC4-CoA. OPC4-CoA + Acetyl-CoA <=> CoA + 3-Oxo-OPC6-CoA (R07895, EC 2.3.1.16). Catalysed by acetyl-CoA acyltransferase: HEP84_03920, HEP84_11525, HEP84_15995, HEP84_17655, HEP84_17815, HEP84_38045.
- 3-Oxo-OPC4-CoA <=> (+)-7-Isojasmonic acid CoA. (+)-7-Isojasmonic acid CoA + Acetyl-CoA <=> CoA + 3-Oxo-OPC4-CoA (R07899, EC 2.3.1.16). Catalysed by acetyl-CoA acyltransferase: HEP84_03920, HEP84_11525, HEP84_15995, HEP84_17655, HEP84_17815, HEP84_38045.
- (2S)-Ethylmalonyl-CoA <=> (2R)-Ethylmalonyl-CoA (R09979, EC 5.1.99.1). Catalysed by methylmalonyl-CoA/ethylmalonyl-CoA epimerase: mce.
- (2R)-Ethylmalonyl-CoA <=> (2S)-Methylsuccinyl-CoA (R09292, EC 5.4.99.63). Catalysed by ethylmalonyl-CoA mutase: HEP84_40875.
- 2-Oxoglutarate <=> L-Glutamate. L-Glutamate + NADP+ + H2O <=> 2-Oxoglutarate + Ammonia + NADPH + H+ (R00248, EC 1.4.1.13, 1.4.1.3). Catalysed by glutamate dehydrogenase (NAD(P)+): HEP84_43820; glutamate synthase (NADPH) large chain: gltB (HEP84_16070); glutamate synthase (NADPH) small chain: HEP84_15640, HEP84_16065.
- D-Erythrose 4-phosphate + Glycerone phosphate <=> Sedoheptulose 1,7-bisphosphate. Sedoheptulose 1,7-bisphosphate <=> Glycerone phosphate + D-Erythrose 4-phosphate (R01829, EC 4.1.2.13). Catalysed by fructose-bisphosphate aldolase, class II: HEP84_09145, fbaA.
- Geranylgeranyl diphosphate <=> Prephytoene diphosphate. 2 Geranylgeranyl diphosphate <=> Diphosphate + Prephytoene diphosphate (R02065, EC 2.5.1.32). Catalysed by 15-cis-phytoene synthase: hpnD (HEP84_43710).
- Prephytoene diphosphate <=> 15-cis-Phytoene. Prephytoene diphosphate <=> Diphosphate + 15-cis-Phytoene (R04218, EC 2.5.1.32). Catalysed by 15-cis-phytoene synthase: hpnD.
- trans-Anhydromevalonate 5-phosphate <=> Isopentenyl phosphate. trans-Anhydromevalonate 5-phosphate <=> Isopentenyl phosphate + CO2 (R12895, EC 4.1.1.126). Catalysed by flavin prenyltransferase: HEP84_03780, HEP84_29770.
- Chorismate <=> 2-Amino-2-deoxyisochorismate. 2-Amino-2-deoxyisochorismate + L-Glutamate <=> Chorismate + L-Glutamine (R08956, EC 2.6.1.86). Catalysed by 2-amino-4-deoxychorismate synthase: HEP84_16565.
- Dolichyl phosphate D-mannose + [Protein]-L-serine <=> (Man)1 (Ser/Thr)1. Dolichyl phosphate D-mannose + [Protein]-L-serine <=> Dolichyl phosphate + G13027 (R07620, EC 2.4.1.109). Catalysed by dolichyl-phosphate-mannose-protein mannosyltransferase: HEP84_22730.
- CTP + D-Ribitol 5-phosphate <=> CDP-ribitol. CTP + D-Ribitol 5-phosphate <=> Diphosphate + CDP-ribitol (R02921, EC 2.7.7.40). Catalysed by ribitol-5-phosphate 2-dehydrogenase (NADP+) / D-ribitol-5-phosphate cytidylyltransferase: HEP84_19455.
- 2-Succinyl-5-enolpyruvyl-6-hydroxy-3-cyclohexene-1-carboxylate <=> (1R,6R)-6-Hydroxy-2-succinylcyclohexa-2,4-diene-1-carboxylate. 2-Succinyl-5-enolpyruvyl-6-hydroxy-3-cyclohexene-1-carboxylate <=> (1R,6R)-6-Hydroxy-2-succinylcyclohexa-2,4-diene-1-carboxylate + Pyruvate (R08166, EC 4.2.99.20). Catalysed by 2-succinyl-6-hydroxy-2,4-cyclohexadiene-1-carboxylate synthase: HEP84_35135.
- (1R,6R)-6-Hydroxy-2-succinylcyclohexa-2,4-diene-1-carboxylate <=> 2-Succinylbenzoate. 2-Succinylbenzoate + H2O <=> (1R,6R)-6-Hydroxy-2-succinylcyclohexa-2,4-diene-1-carboxylate (R04031, EC 4.2.1.113). Catalysed by o-succinylbenzoate synthase: menC (HEP84_21390).
- L-2-Aminoadipate <=> 2-Oxoadipate. L-2-Aminoadipate + 2-Oxoglutarate <=> 2-Oxoadipate + L-Glutamate (R01939, EC 2.6.1.39). Catalysed by 2-aminoadipate transaminase: HEP84_29355.
- Hydroxypyruvate <=> D-Glycerate. D-Glycerate + NAD+ <=> Hydroxypyruvate + NADH + H+ (R01388, EC 1.1.1.81). Catalysed by glyoxylate/hydroxypyruvate/2-ketogluconate reductase: HEP84_47405.
- D-Glycerate <=> 2-Phospho-D-glycerate. D-Glycerate + ATP <=> 2-Phospho-D-glycerate + ADP (R08572, EC 2.7.1.165). Catalysed by glycerate 2-kinase: HEP84_40845.
- N6-(L-1,3-Dicarboxypropyl)-L-lysine <=> L-Lysine. N6-(L-1,3-Dicarboxypropyl)-L-lysine + NAD+ + H2O <=> L-Lysine + 2-Oxoglutarate + NADH + H+ (R00715, EC 1.5.1.7). Catalysed by saccharopine dehydrogenase (NAD+, L-lysine forming): HEP84_42470.
- 2-Phosphoglycolate <=> Glycolate. 2-Phosphoglycolate + H2O <=> Glycolate + Orthophosphate (R01334, EC 3.1.3.18). Catalysed by phosphoglycolate phosphatase: HEP84_24090.
- Glycolate + Oxygen <=> Glyoxylate + Hydrogen peroxide (R00475, EC 1.1.3.15). Catalysed by glycolate dehydrogenase FAD-linked subunit: HEP84_21355.
- Glyoxylate + L-Glutamate <=> 2-Oxoglutarate + Glycine. Glycine + 2-Oxoglutarate <=> Glyoxylate + L-Glutamate (R00372, EC 2.6.1.-). Catalysed by 2-aminoadipate transaminase: HEP84_29355.
- Glyoxylate <=> Glycine. L-Alanine + Glyoxylate <=> Pyruvate + Glycine (R00369, EC 2.6.1.-). Catalysed by 2-aminoadipate transaminase: HEP84_29355.
- Hydroxypyruvate <=> D-Glycerate. D-Glycerate + NADP+ <=> Hydroxypyruvate + NADPH + H+ (R01392, EC 1.1.1.79, 1.1.1.81). Catalysed by glyoxylate/hydroxypyruvate/2-ketogluconate reductase: HEP84_47405.
- Uridine <=> alpha-D-Ribose 1-phosphate. Uridine + Orthophosphate <=> Uracil + alpha-D-Ribose 1-phosphate (R01876, EC 2.4.2.3). Catalysed by uridine phosphorylase: HEP84_13635.
- Demethylmenaquinol <=> Menaquinol. Demethylmenaquinol + S-Adenosyl-L-methionine <=> Menaquinol + S-Adenosyl-L-homocysteine (R09736, EC 2.1.1.163). Catalysed by demethylmenaquinone methyltransferase / 2-methoxy-6-polyprenyl-1,4-benzoquinol methylase: HEP84_29870.
- 4-Hydroxybenzoate + all-trans-Polyprenyl diphosphate <=> 4-Hydroxy-3-polyprenylbenzoate. all-trans-Polyprenyl diphosphate + 4-Hydroxybenzoate <=> 4-Hydroxy-3-polyprenylbenzoate + Diphosphate (R05000, EC 2.5.1.39). Catalysed by 4-hydroxybenzoate polyprenyltransferase: mqnP (HEP84_29765).
- 4-Hydroxy-3-polyprenylbenzoate <=> 2-Polyprenylphenol. 2-Polyprenylphenol + CO2 <=> 4-Hydroxy-3-polyprenylbenzoate (R04985, EC 4.1.1.98). Catalysed by 4-hydroxy-3-polyprenylbenzoate decarboxylase: HEP84_29760; flavin prenyltransferase: HEP84_03780, HEP84_29770.
- 2-Methoxy-6-all-trans-polyprenyl-1,4-benzoquinol <=> 5-Methoxy-2-methyl-3-(all-trans-polyprenyl)benzene-1,4-diol. S-Adenosyl-L-methionine + 2-Methoxy-6-all-trans-polyprenyl-1,4-benzoquinol <=> S-Adenosyl-L-homocysteine + 5-Methoxy-2-methyl-3-(all-trans-polyprenyl)benzene-1,4-diol (R09737, EC 2.1.1.201). Catalysed by demethylmenaquinone methyltransferase / 2-methoxy-6-polyprenyl-1,4-benzoquinol methylase: HEP84_29870.
- UDP-glucose <=> UDP-glucuronate. UDP-glucose + H2O + 2 NAD+ <=> UDP-glucuronate + 2 NADH + 2 H+ (R00286, EC 1.1.1.22). Catalysed by UDPglucose 6-dehydrogenase: HEP84_22070, HEP84_30680.
- D-Xylulose <=> D-Xylulose 5-phosphate. ATP + D-Xylulose <=> ADP + D-Xylulose 5-phosphate (R01639, EC 2.7.1.17). Catalysed by xylulokinase: xylB (HEP84_10240), HEP84_18645.
- trans-Cinnamate <=> cis-3-(3-Carboxyethenyl)-3,5-cyclohexadiene-1,2-diol. trans-Cinnamate + Oxygen + NADH + H+ <=> cis-3-(3-Carboxyethenyl)-3,5-cyclohexadiene-1,2-diol + NAD+ (R06783, EC 1.14.12.19). Catalysed by 3-phenylpropionate/trans-cinnamate dioxygenase ferredoxin reductase component: HEP84_16505, HEP84_18670; 3-phenylpropionate/trans-cinnamate dioxygenase ferredoxin component: HEP84_10420, HEP84_11920, HEP84_15300.
- trans-3-Hydroxycinnamate <=> trans-2,3-Dihydroxycinnamate. trans-3-Hydroxycinnamate + Oxygen + NADH + H+ <=> trans-2,3-Dihydroxycinnamate + H2O + NAD+ (R06787, EC 1.14.13.127). Catalysed by 3-(3-hydroxy-phenyl)propionate hydroxylase: HEP84_12990, HEP84_31330, HEP84_39860.
- Tetracycline <=> Chlortetracycline. Tetracycline + FADH2 + Cl- + Oxygen + H+ <=> Chlortetracycline + FAD + 2 H2O (R11478, EC 1.14.19.49). Catalysed by tetracycline 7-halogenase / FADH2 O2-dependent halogenase: HEP84_26850.
- (Z)-But-2-ene-1,2,3-tricarboxylate <=> (2S,3R)-3-Hydroxybutane-1,2,3-tricarboxylate. (2S,3R)-3-Hydroxybutane-1,2,3-tricarboxylate <=> (Z)-But-2-ene-1,2,3-tricarboxylate + H2O (R04425, EC 4.2.1.99). Catalysed by aconitate hydratase A / 2-methylisocitrate dehydratase: acnA.
- L-Galactose <=> L-Galactono-1,4-lactone. L-Galactose + NAD+ <=> L-Galactono-1,4-lactone + NADH + H+ (R07675, EC 1.1.1.122). Catalysed by D-threo-aldose 1-dehydrogenase: HEP84_00510, HEP84_44725, HEP84_47550, HEP84_51270.
- Oxaloacetate <=> L-Aspartate. L-Aspartate + 2-Oxoglutarate <=> Oxaloacetate + L-Glutamate (R00355, EC 2.6.1.1). Catalysed by aspartate aminotransferase: HEP84_30310, HEP84_47440.
- Pyruvate <=> L-Alanine. L-Alanine + 2-Oxoglutarate <=> Pyruvate + L-Glutamate (R00258, EC 2.6.1.2). Catalysed by alanine-synthesizing transaminase: HEP84_32400, HEP84_39770.
- 5,10-Methylenetetrahydromethanopterin <=> 5-Methyl-5,6,7,8-tetrahydromethanopterin. 5,10-Methylenetetrahydromethanopterin + Reduced coenzyme F420 <=> 5-Methyl-5,6,7,8-tetrahydromethanopterin + Coenzyme F420 (R04464, EC 1.5.98.2). Catalysed by 5,10-methylenetetrahydromethanopterin reductase: HEP84_45755.
- Anthraniloyl-CoA <=> 2-Methylquinolin-4-ol. Anthraniloyl-CoA + 2 Malonyl-CoA <=> 2-Methylquinolin-4-ol + 3 CO2 + 3 CoA (R12049, EC 2.3.1.-). Catalysed by acyl carrier protein: HEP84_18160, HEP84_26785, HEP84_39350, HEP84_57275.
- Indoleglycerol phosphate <=> Indole. Indoleglycerol phosphate <=> Indole + D-Glyceraldehyde 3-phosphate (R02340, EC 4.2.1.20). Catalysed by tryptophan synthase alpha chain: trpA; tryptophan synthase beta chain: trpB.
- Acetate <=> Acetyl-CoA. ATP + Acetate + CoA <=> AMP + Diphosphate + Acetyl-CoA (R00235, EC 6.2.1.1). Catalysed by acetyl-CoA synthetase: acs (HEP84_28620), HEP84_39665, HEP84_42990.
- L-Gulonate <=> L-Gulono-1,4-lactone. L-Gulono-1,4-lactone + H2O <=> L-Gulonate (R02933, EC 3.1.1.17). Catalysed by gluconolactonase: HEP84_23400.
- 2-Amino-3-carboxymuconate semialdehyde <=> 2-Aminomuconate semialdehyde. 2-Amino-3-carboxymuconate semialdehyde <=> 2-Aminomuconate semialdehyde + CO2 (R04323, EC 4.1.1.45). Catalysed by aminocarboxymuconate-semialdehyde decarboxylase: HEP84_08785.
- 5,10-Methylenetetrahydrofolate <=> 5-Methyltetrahydrofolate. 5-Methyltetrahydrofolate + NAD+ <=> 5,10-Methylenetetrahydrofolate + NADH + H+ (R07168, EC 1.5.1.54). Catalysed by methylenetetrahydrofolate reductase (NADH): HEP84_03095, HEP84_10395, metF (HEP84_16490).
- 2-Oxo-3-hydroxy-4-phosphobutanoate <=> O-Phospho-4-hydroxy-L-threonine. O-Phospho-4-hydroxy-L-threonine + 2-Oxoglutarate <=> 2-Oxo-3-hydroxy-4-phosphobutanoate + L-Glutamate (R05085, EC 2.6.1.52). Catalysed by phosphoserine aminotransferase: serC.
- Pyridoxine phosphate <=> Pyridoxal phosphate. Pyridoxine phosphate + Oxygen <=> Hydrogen peroxide + Pyridoxal phosphate (R00278, EC 1.4.3.5). Catalysed by pyridoxamine 5'-phosphate oxidase: HEP84_23640, pdxH (HEP84_23855).
- L-4-Hydroxyphenylglycine + L-Arginine + L-Serine <=> Nocardicin G. 5 ATP + 3 L-4-Hydroxyphenylglycine + L-Arginine + L-Serine + H2O <=> 5 AMP + 5 Diphosphate + Nocardicin G + L-4-Hydroxyphenylglycyl-L-arginine (R10880). Catalysed by MbtH protein: HEP84_04650, HEP84_28385, HEP84_37050, HEP84_44370.
- D-Galactonate <=> 2-Dehydro-3-deoxy-D-galactonate. D-Galactonate <=> 2-Dehydro-3-deoxy-D-galactonate + H2O (R03033, EC 4.2.1.6). Catalysed by galactonate dehydratase: dgoD (HEP84_01455), HEP84_18260.
- O-Phospho-L-serine <=> N-[(2S)-2-Amino-2-carboxyethyl]-L-glutamate. O-Phospho-L-serine + L-Glutamate <=> N-[(2S)-2-Amino-2-carboxyethyl]-L-glutamate + Orthophosphate (R11705, EC 2.5.1.140). Catalysed by N-(2-amino-2-carboxyethyl)-L-glutamate synthase: sbnA (HEP84_02800), sbnA (HEP84_33985).
- Cadaverine <=> 5-Aminopentanal. Cadaverine + 2-Oxoglutarate <=> 5-Aminopentanal + L-Glutamate (R12214, EC 2.6.1.82). Catalysed by putrescine aminotransferase: HEP84_44075.
- Thiamin monophosphate <=> Thiamine. Thiamin monophosphate + H2O <=> Thiamine + Orthophosphate (R02135, EC 3.1.3.100). Catalysed by ribosome biogenesis GTPase / thiamine phosphate phosphatase: rsgA (HEP84_33470), rsgA (HEP84_39160).
- 2-trans,6-trans-Farnesal <=> Farnesoic acid. 2-trans,6-trans-Farnesal + NAD+ + H2O <=> Farnesoic acid + NADH + H+ (R08146, EC 1.2.1.3). Catalysed by aldehyde dehydrogenase (NAD+): HEP84_04145, HEP84_07010, HEP84_13930, HEP84_17720, HEP84_28855, HEP84_31870.
- (S)-Malate <=> Glyoxylate. (S)-Malate + CoA <=> Acetyl-CoA + H2O + Glyoxylate (R00472, EC 2.3.3.9). Catalysed by malate synthase: aceB (HEP84_40085).
- Maleic acid <=> Fumarate (R01087, EC 5.2.1.1). Catalysed by maleate isomerase: HEP84_20825.
- L-Threonine <=> 2-Oxobutanoate. L-Threonine <=> 2-Oxobutanoate + Ammonia (R00996, EC 4.3.1.19). Catalysed by threonine dehydratase: HEP84_00775, ilvA.
- (Gal)1 (GlcNAc)2 (S)1 <=> (Gal)1 (GlcNAc)1 (S)1. G13074 + H2O <=> G01391 + N-Acetyl-D-glucosamine (R07809, EC 3.2.1.52). Catalysed by hexosaminidase: HEP84_02145, HEP84_20635, HEP84_21460, HEP84_31550, HEP84_44650.
- (Gal)1 (GlcNAc)2 (S)2 <=> (Gal)1 (GlcNAc)1 (S)1. G13073 + H2O <=> G01391 + N-Acetyl-D-glucosamine 6-sulfate (R07810, EC 3.2.1.52). Catalysed by hexosaminidase: HEP84_02145, HEP84_20635, HEP84_21460, HEP84_31550, HEP84_44650.
- 7,8-Dihydroneopterin 3'-triphosphate <=> 6-Pyruvoyltetrahydropterin. 7,8-Dihydroneopterin 3'-triphosphate <=> 6-Pyruvoyltetrahydropterin + Triphosphate (R04286, EC 4.2.3.12). Catalysed by 6-pyruvoyltetrahydropterin/6-carboxytetrahydropterin synthase: queD.
- N-Acetyl-D-mannosamine 6-phosphate <=> N-Acetylneuraminate 9-phosphate. N-Acetylneuraminate 9-phosphate + Orthophosphate <=> N-Acetyl-D-mannosamine 6-phosphate + Phosphoenolpyruvate + H2O (R04435, EC 2.5.1.56). Catalysed by N-acetylneuraminate synthase: HEP84_31660.
